stachyose degradation in an organism or community that the file does not name
Subsystem of C_symbiosum (DriesClose/Validation-PaRMMoSaHN), a genome-scale metabolic model of an organism or community that the file does not name. It holds 8 reactions and 2 genes.

reaction | equation | compartment | EC | gene rule | PMID
UDPglucose 4-epimerase | UDP-glucose <-> UDP-galactose | cytosol | 5.1.3.2 | NOEMGP_01170 | -
UTP:alpha-D-galactose-1-phosphate uridylyltransferase | UTP + D-Galactose 1-phosphate <-> PPi + UDP-galactose | cytosol | 2.7.7.64, 2.7.7.10 | NOEMGP_19205 | -
UDPglucose:alpha-D-galactose-1-phosphate uridylyltransferase | UDP-glucose + D-Galactose 1-phosphate <-> Glucose-1-phosphate + UDP-galactose | cytosol | 2.7.7.12 | NOEMGP_19205 | -
UDP-N-acetyl-D-glucosamine 4-epimerase | UDP-N-acetylglucosamine <-> UDP-N-acetyl-D-galactosamine | cytosol | 5.1.3.7 | NOEMGP_01170 | -
ATP:D-galactose 1-phosphotransferase | ATP + Galactose -> H+ + ADP + D-Galactose 1-phosphate | cytosol | 2.7.1.6 | - | -
dTDPglucose 4-epimerase | dTDPglucose <-> dTDP-galactose | cytosol | 5.1.3.2 | NOEMGP_01170 | -
ATP:D-galactose 1-phosphotransferase | ATP + beta D-Galactose -> H+ + ADP + D-Galactose 1-phosphate | cytosol | 2.7.1.6 | - | -
ATP:D-galactose 1-phosphotransferase | ATP + alpha-D-Galactose -> H+ + ADP + D-Galactose 1-phosphate | cytosol | 2.7.1.6 | - | -